Cardiolipin Biosynthesis CL(i-12:0/a-15:0/a-17:0/18:2(9Z,11Z)) (SMP0049821, PW050729)

Organism: Homo sapiens
Category: Disease

Description
Cardiolipin (CL) is an important component of the inner mitochondrial membrane where it constitutes about 20% of the total lipid composition. It is essential for the optimal function of numerous enzymes that are involved in mitochondrial energy metabolism. (Wikipedia) Cardiolipin biosynthesis occurs mainly in the mitochondria, but there also exists an alternative synthesis route for CDP-diacylglycerol that takes place in the endoplasmic reticulum. This second route may supplement this pathway. All membrane-localized enzymes are coloured dark green in the image. First, dihydroxyacetone phosphate (or glycerone phosphate) from glycolysis is used by the cytosolic enzyme glycerol-3-phosphate dehydrogenase [NAD(+)] to synthesize sn-glycerol 3-phosphate. Second, the mitochondrial outer membrane enzyme glycerol-3-phosphate acyltransferase esterifies an acyl-group to the sn-1 position of sn-glycerol 3-phosphate to form 1-acyl-sn-glycerol 3-phosphate (lysophosphatidic acid or LPA). Third, the enzyme 1-acyl-sn-glycerol-3-phosphate acyltransferase converts LPA into phosphatidic acid (PA or 1,2-diacyl-sn-glycerol 3-phosphate) by esterifying an acyl-group to the sn-2 position of the glycerol backbone. PA is then transferred to the inner mitochondrial membrane to continue cardiolipin synthesis. Fourth, magnesium-dependent phosphatidate cytidylyltransferase catalyzes the conversion of PA into CDP-diacylglycerol. Fifth, CDP-diacylglycerol--glycerol-3-phosphate 3-phosphatidyltransferase synthesizes phosphatidylglycerophosphate (PGP). Sixth, phosphatidylglycerophosphatase and protein-tyrosine phosphatase dephosphorylates PGP to form phosphatidylglycerol (PG). Last, cardiolipin synthase catalyzes the synthesis of cardiolipin by transferring a phosphatidyl group from a second CDP-diacylglycerol to PG. It requires a divalent metal cation cofactor. Newly synthesized cardiolipins undergo remodeling, a process carried out by the enzyme tafazzin. A mutated tafazzin gene disrupts this post-synthetic remodeling and causes Barth syndrome (BTHS), an X-linked human disease (PMID: 16973164). BTHS patients seem to lack acyl specificity and consequently, many potential cardiolipin species can exist (PMID: 16226238).

Reactions
1. NADH + Dihydroxyacetone phosphate + Hydrogen Ion => NAD + Glycerol 3-phosphate; enzyme: Glycerol-3-phosphate dehydrogenase [NAD(+)], cytoplasmic (GPD1)
2. Isododecanoyl-CoA + Glycerol 3-phosphate => Coenzyme A + LPA(i-12:0/0:0); enzyme: Glycerol-3-phosphate acyltransferase 1, mitochondrial (GPAM)
3. LPA(i-12:0/0:0) + Anteisopentadecanoyl-CoA => Coenzyme A + PA(i-12:0/a-15:0); enzyme: 1-acyl-sn-glycerol-3-phosphate acyltransferase epsilon (AGPAT5)
4. Cytidine triphosphate + PA(i-12:0/a-15:0) => CDP-DG(i-12:0/a-15:0) + Pyrophosphate; enzyme: Phosphatidate cytidylyltransferase 2 (CDS2); EC 2.7.7.41
5. CDP-DG(i-12:0/a-15:0) + Glycerol 3-phosphate => Cytidine monophosphate + PGP(i-12:0/a-15:0); enzyme: CDP-diacylglycerol--glycerol-3-phosphate 3-phosphatidyltransferase, mitochondrial (PGS1); EC 2.7.8.5
6. Water + PGP(i-12:0/a-15:0) => PG(i-12:0/a-15:0) + Phosphate; enzyme: Phosphatidylglycerophosphatase and protein-tyrosine phosphatase 1 (PTPMT1)
7. CDP-DG(a-17:0/18:2(9Z,11Z)) + PG(i-12:0/a-15:0) => Cytidine monophosphate + CL(i-12:0/a-15:0/a-17:0/18:2(9Z,11Z)); enzyme: Cardiolipin synthase (CRLS1)

Linked pathways
Glycolysis via Dihydroxyacetone phosphate

Proteins
Phosphatidate cytidylyltransferase 2 (CDS2, O95674); Cardiolipin synthase (CRLS1, Q9UJA2); CDP-diacylglycerol--glycerol-3-phosphate 3-phosphatidyltransferase, mitochondrial (PGS1, Q32NB8); Glycerol-3-phosphate acyltransferase 1, mitochondrial (GPAM, Q9HCL2); Glycerol-3-phosphate dehydrogenase [NAD(+)], cytoplasmic (GPD1, P21695); Phosphatidylglycerophosphatase and protein-tyrosine phosphatase 1 (PTPMT1, Q8WUK0); 1-acyl-sn-glycerol-3-phosphate acyltransferase epsilon (AGPAT5, Q9NUQ2)

Metabolites
Anteisopentadecanoyl-CoA; CDP-DG(a-17:0/18:2(9Z,11Z)); CDP-DG(i-12:0/a-15:0); CL(i-12:0/a-15:0/a-17:0/18:2(9Z,11Z)); Coenzyme A; Cytidine monophosphate; Cytidine triphosphate; Dihydroxyacetone phosphate; Glycerol 3-phosphate; Hydrogen Ion; Isododecanoyl-CoA; LPA(i-12:0/0:0); NAD; NADH; PA(i-12:0/a-15:0); PG(i-12:0/a-15:0); PGP(i-12:0/a-15:0); Phosphate; Pyrophosphate; Water

References
PMID 16678169, PMID 21173190, PMID 22409430, PMID 18238778, PMID 16460752, PMID 24549054, PMID 7772607, PMID 14702039, PMID 17974005